M_xanthus_model_V5_5 (BondonMickael/M_xanthus-E_coli-Predation): molybdenum cofactor biosynthesis
Organism: an organism or community that the file does not name
6 reactions and 7 genes.
The model file names no subsystems; reactions are grouped by the subsystem or pathway that their identifiers have in BiGG, VMH, KEGG or MetaCyc, so a group may be only a fragment of its pathway.

- ATP [cytosol] + H2O [cytosol] + Molybdate [extracellular space] → ADP [cytosol] + H+ [cytosol] + Molybdate [cytosol] + Phosphate [cytosol]. ATP phosphohydrolase (molybdate-importing) [c] (EC 3.6.3.29), encoded by MXAN_6643 or MXAN_6644.
- Adenylated molybdopterin + Molybdate → Molybdoenzyme molybdenum cofactor + AMP + H2O + H+ in the cytosol. adenylyl-molybdopterin:molybdate molybdate transferase (AMP-forming) [c] (EC 2.10.1.1), encoded by MXAN_4212 and MXAN_7413.
- (8S)-3',8-cyclo-7,8-dihydroguanosine 5'-triphosphate + H2O + H+ ⇌ Precursor Z + PPi in the cytosol. [c] (EC 4.6.1.17), encoded by MXAN_1956.
- Precursor Z + 2 Thiocarboxylated-MPT-synthases ⇌ Molybdopterin + 2 Thi-S + 3 H+ in the cytosol. [c] (EC 2.8.1.12), encoded by MXAN_2564.
- 2 MPT-Synthases + Molybdopterin + 3 H+ → Precursor Z + 2 Thiocarboxylated-MPT-synthases in the cytosol. thiocarboxylated molybdopterin synthase:cyclic pyranopterin monophosphate sulfurtransferase [c] (EC 2.8.1.12), encoded by MXAN_2564.
- Carboxyadenylated-MPT-synthases + PPi → MPT-Synthases + ATP + H+ in the cytosol. adenylyltransferase and sulfurtransferase MOCS3 [c] (EC 2.7.7.80), encoded by MXAN_2588.